# DNA replication - Agathobacter rectalis M104/1
KEGG pathway era03030
Organism: Agathobacter rectalis M104/1 (Prokaryotes > Bacteria > Clostridia > Agathobacter)
Genes are placed on KEGG's reference pathway by orthology. The organism may not use every step.
Class: Genetic Information Processing > Replication and repair

## Genes
ERE_12020: exonuclease, DNA polymerase III, epsilon subunit family [K02342; EC 2.7.7.7]
ERE_34220: DNA polymerase III, alpha subunit (gram-positive type) [K02342; EC 2.7.7.7]
ERE_35310: DNA polymerase III, epsilon subunit and related 3'-5' exonucleases [K02342; EC 2.7.7.7]
ERE_20600: DNA polymerase III catalytic subunit, DnaE type [K02337; EC 2.7.7.7]
ERE_14100: hypothetical protein [K02341; EC 2.7.7.7]
ERE_27070: DNA polymerase III, delta subunit [K02340; EC 2.7.7.7]
ERE_29750: DNA polymerase III, beta subunit [K02338; EC 2.7.7.7]
ERE_33040: Replicative DNA helicase [K02314; EC 5.6.2.3]
ERE_06380: DNA primase [K02316; EC 2.7.7.101]
ERE_35410: DNA primase (bacterial type) [K02316; EC 2.7.7.101]
ERE_14010: single-strand binding protein [K03111]
ERE_15720: Ribonuclease HII [K03470; EC 3.1.26.4]
ERE_05480: DNA polymerase I [K02335; EC 2.7.7.7]
ERE_36110: NAD-dependent DNA ligase (contains BRCT domain type II) [K01972; EC 6.5.1.2]
ERE_30980: NAD-dependent DNA ligase (contains BRCT domain type II) [K01972; EC 6.5.1.2]
